Model Exported from COBRA Toolbox (emilpaulitz/PCM): 2-Oxocarboxylic acid metabolism
Organism: an organism or community that the file does not name
78 reactions and 28 genes.

reaction | equation | compartment | EC | gene rule | PMID
R00209: pyruvate:NAD+ 2-oxidoreductase (CoA-acetylating); | Pyruvate + CoA + NAD+ + 0.447034 prot_standard → NADH + [FA0705] CoA 2:0 [Acetyl coenzyme A] + CO2, carbon dioxide | chloroplast | 1.2.1.104 | - | -
R00259_EXP_1: acetyl-CoA:L-glutamate N-acetyltransferase | [FA0705] CoA 2:0 [Acetyl coenzyme A] + Glutamate + H+, proton + 23.9241 prot_Q84JF4 → N-Acetyl-L-glutamate + CoA | chloroplast | 2.3.1.1 | At2g22910 | -
R00259_REV_EXP_1: acetyl-CoA:L-glutamate N-acetyltransferase (reversible) | N-Acetyl-L-glutamate + CoA + 23.9241 prot_Q84JF4 → [FA0705] CoA 2:0 [Acetyl coenzyme A] + Glutamate + H+, proton | chloroplast | 2.3.1.1 | At2g22910 | -
R00259_EXP_2: acetyl-CoA:L-glutamate N-acetyltransferase | [FA0705] CoA 2:0 [Acetyl coenzyme A] + Glutamate + H+, proton + 17.3483 prot_Q9ZUR7 → N-Acetyl-L-glutamate + CoA | chloroplast | 2.3.1.1 | At2g37500 | -
R00259_REV_EXP_2: acetyl-CoA:L-glutamate N-acetyltransferase (reversible) | N-Acetyl-L-glutamate + CoA + 17.3483 prot_Q9ZUR7 → [FA0705] CoA 2:0 [Acetyl coenzyme A] + Glutamate + H+, proton | chloroplast | 2.3.1.1 | At2g37500 | -
R00259_EXP_3: acetyl-CoA:L-glutamate N-acetyltransferase | [FA0705] CoA 2:0 [Acetyl coenzyme A] + Glutamate + H+, proton + 24.0011 prot_B5X4Z4 → N-Acetyl-L-glutamate + CoA | chloroplast | 2.3.1.1 | At4g37670 | -
R00259_REV_EXP_3: acetyl-CoA:L-glutamate N-acetyltransferase (reversible) | N-Acetyl-L-glutamate + CoA + 24.0011 prot_B5X4Z4 → [FA0705] CoA 2:0 [Acetyl coenzyme A] + Glutamate + H+, proton | chloroplast | 2.3.1.1 | At4g37670 | -
R00351: acetyl-CoA:oxaloacetate C-acetyltransferase (thioester-hydrolysing) | H2O, water + [FA0705] CoA 2:0 [Acetyl coenzyme A] + Oxaloacetate + 0.447034 prot_standard → H+, proton + Citrate + CoA | chloroplast | 2.3.3.1, 2.3.3.3, 2.3.3.5, 2.3.3.16 | - | -
R00994_EXP_1: (2R,3S)-3-methylmalate:NAD+ oxidoreductase | NADH + 2 H+, proton + 2-Oxobutanoate + CO2, carbon dioxide + 1.34583 prot_Q9SA14 → D-erythro-3-Methylmalate + NAD+ | chloroplast | 1.1.1.85 | At1g31180 | -
R00994_REV_EXP_1: (2R,3S)-3-methylmalate:NAD+ oxidoreductase (reversible) | D-erythro-3-Methylmalate + NAD+ + 1.34583 prot_Q9SA14 → NADH + 2 H+, proton + 2-Oxobutanoate + CO2, carbon dioxide | chloroplast | 1.1.1.85 | At1g31180 | -
R00994_EXP_2: (2R,3S)-3-methylmalate:NAD+ oxidoreductase | NADH + 2 H+, proton + 2-Oxobutanoate + CO2, carbon dioxide + 1.33122 prot_P93832 → D-erythro-3-Methylmalate + NAD+ | chloroplast | 1.1.1.85 | At1g80560 | -
R00994_REV_EXP_2: (2R,3S)-3-methylmalate:NAD+ oxidoreductase (reversible) | D-erythro-3-Methylmalate + NAD+ + 1.33122 prot_P93832 → NADH + 2 H+, proton + 2-Oxobutanoate + CO2, carbon dioxide | chloroplast | 1.1.1.85 | At1g80560 | -
R00994_EXP_3: (2R,3S)-3-methylmalate:NAD+ oxidoreductase | NADH + 2 H+, proton + 2-Oxobutanoate + CO2, carbon dioxide + 1.35549 prot_Q9FMT1 → D-erythro-3-Methylmalate + NAD+ | chloroplast | 1.1.1.85 | At5g14200 | -
R00994_REV_EXP_3: (2R,3S)-3-methylmalate:NAD+ oxidoreductase (reversible) | D-erythro-3-Methylmalate + NAD+ + 1.35549 prot_Q9FMT1 → NADH + 2 H+, proton + 2-Oxobutanoate + CO2, carbon dioxide | chloroplast | 1.1.1.85 | At5g14200 | -
R02199: L-Isoleucine:2-oxoglutarate aminotransferase | alpha-Ketoglutarate, 2-Oxoglutarate + H+, proton + L-Isoleucine + 0.0599601 prot_G00713 → Glutamate + (S)-3-Methyl-2-oxopentanoic acid | chloroplast | 2.6.1.42 | ATTanz_1_3G45490 | -
R00355_REV_EXP_1: L-Aspartate:2-oxoglutarate aminotransferase (reversible) | Glutamate + Oxaloacetate + 0.0205236 prot_G00500 → alpha-Ketoglutarate, 2-Oxoglutarate + Aspartate | chloroplast | 2.6.1.1 | ATTanz_1_2G22260 | -
R00267_REV: Isocitrate:NADP+ oxidoreductase (decarboxylating) (reversible) | NADPH + alpha-Ketoglutarate, 2-Oxoglutarate + CO2, carbon dioxide + 0.447034 prot_standard → NADP+ + Isocitrate | chloroplast | 1.1.1.42 | - | -
R00267: Isocitrate:NADP+ oxidoreductase (decarboxylating) | NADP+ + Isocitrate + 0.447034 prot_standard → NADPH + alpha-Ketoglutarate, 2-Oxoglutarate + CO2, carbon dioxide | chloroplast | 1.1.1.42 | - | -
R00355_EXP_1: L-Aspartate:2-oxoglutarate aminotransferase | alpha-Ketoglutarate, 2-Oxoglutarate + Aspartate + 0.0205236 prot_G00500 → Glutamate + Oxaloacetate | chloroplast | 2.6.1.1 | ATTanz_1_2G22260 | -
R00355_REV_EXP_2: L-Aspartate:2-oxoglutarate aminotransferase (reversible) | Glutamate + Oxaloacetate + 0.0206248 prot_G01112 → alpha-Ketoglutarate, 2-Oxoglutarate + Aspartate | chloroplast | 2.6.1.1 | ATTanz_1_4G39110 | -
R00355_EXP_2: L-Aspartate:2-oxoglutarate aminotransferase | alpha-Ketoglutarate, 2-Oxoglutarate + Aspartate + 0.0206248 prot_G01112 → Glutamate + Oxaloacetate | chloroplast | 2.6.1.1 | ATTanz_1_4G39110 | -
R00694_REV_EXP_1: L-Phenylalanine:2-oxoglutarate aminotransferase (reversible) | Glutamate + Phenylpyruvate + 0.0205236 prot_G00500 → alpha-Ketoglutarate, 2-Oxoglutarate + Phenylalanine | chloroplast | 2.6.1.1, 2.6.1.9 | ATTanz_1_2G22260 | -
R00694_EXP_1: L-Phenylalanine:2-oxoglutarate aminotransferase | alpha-Ketoglutarate, 2-Oxoglutarate + Phenylalanine + 0.0205236 prot_G00500 → Glutamate + Phenylpyruvate | chloroplast | 2.6.1.1, 2.6.1.9 | ATTanz_1_2G22260 | -
R00694_REV_EXP_2: L-Phenylalanine:2-oxoglutarate aminotransferase (reversible) | Glutamate + Phenylpyruvate + 0.0206248 prot_G01112 → alpha-Ketoglutarate, 2-Oxoglutarate + Phenylalanine | chloroplast | 2.6.1.1, 2.6.1.9 | ATTanz_1_4G39110 | -
R00694_EXP_2: L-Phenylalanine:2-oxoglutarate aminotransferase | alpha-Ketoglutarate, 2-Oxoglutarate + Phenylalanine + 0.0206248 prot_G01112 → Glutamate + Phenylpyruvate | chloroplast | 2.6.1.1, 2.6.1.9 | ATTanz_1_4G39110 | -
R01090_REV: L-Leucine:2-oxoglutarate aminotransferase (reversible) | Glutamate + 4-Methyl-2-oxopentanoate + 0.149044 prot_G00713 → alpha-Ketoglutarate, 2-Oxoglutarate + L-Leucine | chloroplast | 2.6.1.42 | ATTanz_1_3G45490 | -
R01090: L-Leucine:2-oxoglutarate aminotransferase | alpha-Ketoglutarate, 2-Oxoglutarate + L-Leucine + 0.0862236 prot_G00713 → Glutamate + 4-Methyl-2-oxopentanoate | chloroplast | 2.6.1.42 | ATTanz_1_3G45490 | -
R01214_REV: L-Valine:2-oxoglutarate aminotransferase (reversible) | Glutamate + 3-Methyl-2-oxobutanoate + 0.0599601 prot_G00713 → alpha-Ketoglutarate, 2-Oxoglutarate + L-Valine | chloroplast | 2.6.1.42 | ATTanz_1_3G45490 | -
R01214: L-Valine:2-oxoglutarate aminotransferase | alpha-Ketoglutarate, 2-Oxoglutarate + L-Valine + 0.0848216 prot_G00713 → Glutamate + 3-Methyl-2-oxobutanoate | chloroplast | 2.6.1.42 | ATTanz_1_3G45490 | -
R02199_REV: L-Isoleucine:2-oxoglutarate aminotransferase (reversible) | Glutamate + (S)-3-Methyl-2-oxopentanoic acid + 0.0599601 prot_G00713 → alpha-Ketoglutarate, 2-Oxoglutarate + H+, proton + L-Isoleucine | chloroplast | 2.6.1.42 | ATTanz_1_3G45490 | -
R02283: N2-Acetyl-L-ornithine:2-oxoglutarate aminotransferase | alpha-Ketoglutarate, 2-Oxoglutarate + H+, proton + N-Acetylornithine + 7.26111 prot_G00203 → Glutamate + N-Acetyl-L-glutamate 5-semialdehyde | chloroplast | 2.6.1.11 | ATTanz_1_1G72200 | -
R02282: N2-Acetyl-L-ornithine:L-glutamate N-acetyltransferase | Glutamate + H+, proton + N-Acetylornithine + 0.447034 prot_standard → L-Ornithine + N-Acetyl-L-glutamate | chloroplast | 2.3.1.35 | - | -
R02649: ATP:N-acetyl-L-glutamate 5-phosphotransferase | Adenosine 5-triphosphate + H+, proton + N-Acetyl-L-glutamate + 0.04452 prot_G00904 → Adenosine 5-diphosphate + N-Acetyl-L-glutamate 5-phosphate | chloroplast | 2.7.2.8 | ATTanz_1_3G53040 | -
R02649_REV: ATP:N-acetyl-L-glutamate 5-phosphotransferase (reversible) | Adenosine 5-diphosphate + N-Acetyl-L-glutamate 5-phosphate + 0.04452 prot_G00904 → Adenosine 5-triphosphate + H+, proton + N-Acetyl-L-glutamate | chloroplast | 2.7.2.8 | ATTanz_1_3G53040 | -
R00480_EXP_1: ATP:L-aspartate 4-phosphotransferase | Adenosine 5-triphosphate + Aspartate + 69.165 prot_G00362 → Adenosine 5-diphosphate + Aspartyl-4-phosphate | chloroplast | 2.7.2.4 | ATTanz_1_1G37820 | -
R02291_REV: L-Aspartate-4-semialdehyde:NADP+ oxidoreductase (phosphorylating) (reversible) | NADPH + H+, proton + Aspartyl-4-phosphate + 0.447034 prot_standard → NADP+ + Orthophosphate + Aspartate 4-semialdehyde | chloroplast | 1.2.1.11 | - | -
R02291: L-Aspartate-4-semialdehyde:NADP+ oxidoreductase (phosphorylating) | NADP+ + Orthophosphate + Aspartate 4-semialdehyde + 0.447034 prot_standard → NADPH + H+, proton + Aspartyl-4-phosphate | chloroplast | 1.2.1.11 | - | -
R03443: N-acetyl-L-glutamate-5-semialdehyde:NADP+ 5-oxidoreductase (phosphrylating) | NADP+ + Orthophosphate + H+, proton + N-Acetyl-L-glutamate 5-semialdehyde + 6.9443 prot_G00518 → NADPH + N-Acetyl-L-glutamate 5-phosphate | chloroplast | 1.2.1.38 | ATTanz_1_2G20120 | -
R03443_REV: N-acetyl-L-glutamate-5-semialdehyde:NADP+ 5-oxidoreductase (phosphrylating) (reversible) | NADPH + N-Acetyl-L-glutamate 5-phosphate + 6.9443 prot_G00518 → NADP+ + Orthophosphate + H+, proton + N-Acetyl-L-glutamate 5-semialdehyde | chloroplast | 1.2.1.38 | ATTanz_1_2G20120 | -
R03968: 2-Isopropylmalate hydro-lyase | 2 H+, proton + alpha-Isopropylmalate + 7.76034e-05 prot_G00519 + 0.000159793 prot_G01076 → H2O, water + 2-Isopropylmaleate | chloroplast | 4.2.1.33 | ATTanz_1_2G42350 and ATTanz_1_4G20440 | -
R00669: N2-acetyl-L-ornithine amidohydrolase | H2O, water + N-Acetylornithine + 0.447034 prot_standard → Acetate + L-Ornithine + H+, proton | chloroplast | 3.5.1.14, 3.5.1.16 | - | -
R04001: 3-Isopropylmalate hydro-lyase | 2 H+, proton + (2R,3S)-3-Isopropylmalate + 7.76034e-05 prot_G00519 + 0.000159793 prot_G01076 → H2O, water + 2-Isopropylmaleate | chloroplast | 4.2.1.33 | ATTanz_1_2G42350 and ATTanz_1_4G20440 | -
R01213_EXP_1: acetyl-CoA:3-methyl-2-oxobutanoate C-acetyltransferase (thioester-hydrolysing, carboxymethyl-forming); | H2O, water + [FA0705] CoA 2:0 [Acetyl coenzyme A] + 3-Methyl-2-oxobutanoate + 0.0353549 prot_G00066 → H+, proton + alpha-Isopropylmalate + CoA | chloroplast | 2.3.3.13 | ATTanz_1_1G27070 | -
R04426: (2R,3S)-3-isopropylmalate:NAD+ oxidoreductase | H+, proton + (2R,3S)-3-Isopropylmalate + NAD+ + 1.10807 prot_G00399 → NADH + (2S)-2-Isopropyl-3-oxosuccinate | chloroplast | 1.1.1.85 | ATTanz_1_1G72160 | -
R01652: 2-Oxo-4-methyl-3-carboxypentanoate decarboxylation | (2S)-2-Isopropyl-3-oxosuccinate + 1.10807 prot_G00399 → H+, proton + 4-Methyl-2-oxopentanoate + CO2, carbon dioxide | chloroplast | 1.1.1.85 | ATTanz_1_1G72160 | -
R04440_REV: (R)-2,3-Dihydroxy-3-methylbutanoate:NADP+ oxidoreductase (isomerizing) (reversible) | NADPH + H+, proton + 3-Hydroxy-3-methyl-2-oxobutanoic acid + 3.28099 prot_G00657 → NADP+ + (R)-2,3-dihydroxy-3-methylbutanoate | chloroplast | 1.1.1.86 | ATTanz_1_3G54030 | -
R04440: (R)-2,3-Dihydroxy-3-methylbutanoate:NADP+ oxidoreductase (isomerizing) | NADP+ + (R)-2,3-dihydroxy-3-methylbutanoate + 3.28099 prot_G00657 → NADPH + H+, proton + 3-Hydroxy-3-methyl-2-oxobutanoic acid | chloroplast | 1.1.1.86 | ATTanz_1_3G54030 | -
R05068_REV: (R)-2,3-Dihydroxy-3-methylpentanoate:NADP+ oxidoreductase (isomerizing) (reversible) | NADPH + H+, proton + (R)-3-Hydroxy-3-methyl-2-oxopentanoate + 3.28099 prot_G00657 → NADP+ + (R)-2,3-Dihydroxy-3-methylpentanoate | chloroplast | 1.1.1.86 | ATTanz_1_3G54030 | -
R05068: (R)-2,3-Dihydroxy-3-methylpentanoate:NADP+ oxidoreductase (isomerizing) | NADP+ + (R)-2,3-Dihydroxy-3-methylpentanoate + 3.28099 prot_G00657 → NADPH + H+, proton + (R)-3-Hydroxy-3-methyl-2-oxopentanoate | chloroplast | 1.1.1.86 | ATTanz_1_3G54030 | -
R07399: rxn05109 | H2O, water + Pyruvate + [FA0705] CoA 2:0 [Acetyl coenzyme A] + H+, proton + 0.447034 prot_standard → (R)-2-Methylmalate + CoA | chloroplast | 2.3.3.21 | - | -
R03896: (R)-2-methylmalate hydro-lyase (2-methylmaleate-forming) | (R)-2-Methylmalate + 0.447034 prot_standard → H2O, water + 2-Methylmaleate | chloroplast | 4.2.1.35 | - | -
R01213_EXP_2: acetyl-CoA:3-methyl-2-oxobutanoate C-acetyltransferase (thioester-hydrolysing, carboxymethyl-forming); | H2O, water + [FA0705] CoA 2:0 [Acetyl coenzyme A] + 3-Methyl-2-oxobutanoate + 0.0348574 prot_G00059 → H+, proton + alpha-Isopropylmalate + CoA | chloroplast | 2.3.3.13 | ATTanz_1_1G65920 | -
R08648: pyruvate:2-oxobutanoate acetaldehydetransferase (decarboxylating) | Pyruvate + 2 H+, proton + 2-Oxobutanoate + 1.04191 prot_G00749 → (S)-2-Aceto-2-hydroxybutanoate + CO2, carbon dioxide | chloroplast | 2.2.1.6 | ATTanz_1_3G44440 | -
R05069: (S)-2-Aceto-2-hydroxybutanoate:NADP+ oxidoreductase (isomerizing) | (S)-2-Aceto-2-hydroxybutanoate + 3.28099 prot_G00657 → (R)-3-Hydroxy-3-methyl-2-oxopentanoate | chloroplast | 1.1.1.86 | ATTanz_1_3G54030 | -
R05069_REV: (S)-2-Aceto-2-hydroxybutanoate:NADP+ oxidoreductase (isomerizing) (reversible) | (R)-3-Hydroxy-3-methyl-2-oxopentanoate + 3.28099 prot_G00657 → (S)-2-Aceto-2-hydroxybutanoate | chloroplast | 1.1.1.86 | ATTanz_1_3G54030 | -
R10170_REV: (2R,3S)-3-isopropylmalate hydro-lyase (2-isopropylmaleate-forming) (reversible) | alpha-Isopropylmalate + 7.76034e-05 prot_G00519 + 0.000159793 prot_G01076 → (2R,3S)-3-Isopropylmalate | chloroplast | 4.2.1.33 | ATTanz_1_2G42350 and ATTanz_1_4G20440 | -
R10052: (2R,3S)-3-isopropylmalate:NAD+ oxidoreductase | (2R,3S)-3-Isopropylmalate + NAD+ + 1.10807 prot_G00399 → NADH + 4-Methyl-2-oxopentanoate + CO2, carbon dioxide | chloroplast | 1.1.1.85 | ATTanz_1_1G72160 | -
R10170: (2R,3S)-3-isopropylmalate hydro-lyase (2-isopropylmaleate-forming) | (2R,3S)-3-Isopropylmalate + 7.76034e-05 prot_G00519 + 0.000159793 prot_G01076 → alpha-Isopropylmalate | chloroplast | 4.2.1.33 | ATTanz_1_2G42350 and ATTanz_1_4G20440 | -
R01213_EXP_3: acetyl-CoA:3-methyl-2-oxobutanoate C-acetyltransferase (thioester-hydrolysing, carboxymethyl-forming); | H2O, water + [FA0705] CoA 2:0 [Acetyl coenzyme A] + 3-Methyl-2-oxobutanoate + 0.0283191 prot_G01340 → H+, proton + alpha-Isopropylmalate + CoA | chloroplast | 2.3.3.13 | ATTanz_1_5G29690 | -
R01213_EXP_4: acetyl-CoA:3-methyl-2-oxobutanoate C-acetyltransferase (thioester-hydrolysing, carboxymethyl-forming); | H2O, water + [FA0705] CoA 2:0 [Acetyl coenzyme A] + 3-Methyl-2-oxobutanoate + 0.0283296 prot_G01323 → H+, proton + alpha-Isopropylmalate + CoA | chloroplast | 2.3.3.13 | ATTanz_1_5G29700 | -
R01213_EXP_5: acetyl-CoA:3-methyl-2-oxobutanoate C-acetyltransferase (thioester-hydrolysing, carboxymethyl-forming); | H2O, water + [FA0705] CoA 2:0 [Acetyl coenzyme A] + 3-Methyl-2-oxobutanoate + 0.0282858 prot_G01382 → H+, proton + alpha-Isopropylmalate + CoA | chloroplast | 2.3.3.13 | ATTanz_1_5G29710 | -
R01325_REV: citrate hydro-lyase (cis-aconitate-forming) (reversible) | H2O, water + cis-Aconitate + 4.82153 prot_G00540 → Citrate | chloroplast | 4.2.1.3 | ATTanz_1_2G13900 | -
R01324: citrate hydroxymutase | Citrate + 4.73056 prot_G00540 → Isocitrate | chloroplast | 4.2.1.3 | ATTanz_1_2G13900 | -
R01324_REV: citrate hydroxymutase (reversible) | Isocitrate + 22.7927 prot_G00540 → Citrate | chloroplast | 4.2.1.3 | ATTanz_1_2G13900 | -
R01325: citrate hydro-lyase (cis-aconitate-forming) | Citrate + 4.73056 prot_G00540 → H2O, water + cis-Aconitate | chloroplast | 4.2.1.3 | ATTanz_1_2G13900 | -
R01900_REV: isocitrate hydro-lyase (cis-aconitate-forming) (reversible) | H2O, water + cis-Aconitate + 4.82153 prot_G00540 → Isocitrate | chloroplast | 4.2.1.3 | ATTanz_1_2G13900 | -
R01900: isocitrate hydro-lyase (cis-aconitate-forming) | Isocitrate + 22.7927 prot_G00540 → H2O, water + cis-Aconitate | chloroplast | 4.2.1.3 | ATTanz_1_2G13900 | -
R03898: 2-methylmaleate hydratase; | H2O, water + 2-Methylmaleate + 0.447034 prot_standard → D-erythro-3-Methylmalate | chloroplast | 4.2.1.35 | - | -
R03968_REV: 2-Isopropylmalate hydro-lyase (reversible) | H2O, water + 2-Isopropylmaleate + 7.76034e-05 prot_G00519 + 0.000159793 prot_G01076 → 2 H+, proton + alpha-Isopropylmalate | chloroplast | 4.2.1.33 | ATTanz_1_2G42350 and ATTanz_1_4G20440 | -
R04001_REV: 3-Isopropylmalate hydro-lyase (reversible) | H2O, water + 2-Isopropylmaleate + 7.76034e-05 prot_G00519 + 0.000159793 prot_G01076 → 2 H+, proton + (2R,3S)-3-Isopropylmalate | chloroplast | 4.2.1.33 | ATTanz_1_2G42350 and ATTanz_1_4G20440 | -
R04441_REV: (R)-2,3-Dihydroxy-3-methylbutanoate hydro-lyase (reversible) | H2O, water + 3-Methyl-2-oxobutanoate + 0.599089 prot_G00739 → (R)-2,3-dihydroxy-3-methylbutanoate | chloroplast | 4.2.1.9 | ATTanz_1_3G33090 | -
R04441: (R)-2,3-Dihydroxy-3-methylbutanoate hydro-lyase | (R)-2,3-dihydroxy-3-methylbutanoate + 0.599089 prot_G00739 → H2O, water + 3-Methyl-2-oxobutanoate | chloroplast | 4.2.1.9 | ATTanz_1_3G33090 | -
R05070: (R)-2,3-Dihydroxy-3-methylpentanoate hydro-lyase | (R)-2,3-Dihydroxy-3-methylpentanoate + 0.599089 prot_G00739 → H2O, water + (S)-3-Methyl-2-oxopentanoic acid | chloroplast | 4.2.1.9 | ATTanz_1_3G33090 | -
R02283_REV: N2-Acetyl-L-ornithine:2-oxoglutarate aminotransferase (reversible) | Glutamate + N-Acetyl-L-glutamate 5-semialdehyde + 7.26111 prot_G00203 → alpha-Ketoglutarate, 2-Oxoglutarate + H+, proton + N-Acetylornithine | chloroplast | 2.6.1.11 | ATTanz_1_1G72200 | -
R08549: 2-oxoglutarate:NAD+ 2-oxidoreductase (CoA-succinylating); | alpha-Ketoglutarate, 2-Oxoglutarate + CoA + NAD+ + 0.447034 prot_standard → NADH + Succinyl-CoA + CO2, carbon dioxide | chloroplast | 1.2.1.105 | - | -
R00480_EXP_2: ATP:L-aspartate 4-phosphotransferase | Adenosine 5-triphosphate + Aspartate + 42.631 prot_G00842 → Adenosine 5-diphosphate + Aspartyl-4-phosphate | chloroplast | 2.7.2.4 | ATTanz_1_3G11080 | -
R00480_EXP_3: ATP:L-aspartate 4-phosphotransferase | Adenosine 5-triphosphate + Aspartate + 69.8065 prot_G00982 → Adenosine 5-diphosphate + Aspartyl-4-phosphate | chloroplast | 2.7.2.4 | ATTanz_1_4G27060 | -
R00480_EXP_4: ATP:L-aspartate 4-phosphotransferase | Adenosine 5-triphosphate + Aspartate + 43.3834 prot_G01564 → Adenosine 5-diphosphate + Aspartyl-4-phosphate | chloroplast | 2.7.2.4 | ATTanz_1_5G21050 | -

Genes: At2g22910, At2g37500, At4g37670, ATTanz_1_2G22260, ATTanz_1_4G39110, ATTanz_1_1G37820, ATTanz_1_3G11080, ATTanz_1_4G27060, ATTanz_1_5G21050, At1g31180, At1g80560, At5g14200, ATTanz_1_3G45490, ATTanz_1_1G27070, ATTanz_1_1G65920, ATTanz_1_5G29690, ATTanz_1_5G29700, ATTanz_1_5G29710, ATTanz_1_2G13900, ATTanz_1_1G72160, ATTanz_1_1G72200, ATTanz_1_3G53040, ATTanz_1_2G20120, ATTanz_1_2G42350, ATTanz_1_4G20440, ATTanz_1_3G54030, ATTanz_1_3G33090, ATTanz_1_3G44440